A KEGG organism pathway
Organism: Xanthomonas euroxanthea (Prokaryotes > Bacteria > other Gammaproteobacteria > Xanthomonas)
Projected from a reference pathway through KEGG orthologs, so not all of it need apply to this organism.
Only part of this genome's gene assignments is listed here. (part 1 of 2)

Reaction sequence 1:
1. Pyruvate <=> (S)-2-Acetolactate. (S)-2-Acetolactate + CO2 <=> 2 Pyruvate (R00226, EC 2.2.1.6). Catalysed by acetolactate synthase I/II/III large subunit: XSP_003291; acetolactate synthase II small subunit: XSP_003292.
2. (S)-2-Acetolactate <=> 3-Hydroxy-3-methyl-2-oxobutanoic acid (R05071, EC 1.1.1.86). Catalysed by ketol-acid reductoisomerase: ilvC (XSP_003290).
3. 3-Hydroxy-3-methyl-2-oxobutanoic acid <=> (R)-2,3-Dihydroxy-3-methylbutanoate. (R)-2,3-Dihydroxy-3-methylbutanoate + NADP+ <=> 3-Hydroxy-3-methyl-2-oxobutanoic acid + NADPH + H+ (R04440, EC 1.1.1.86). Catalysed by ketol-acid reductoisomerase: ilvC.
Alternative to steps 2-3: (S)-2-Acetolactate => (R)-2,3-Dihydroxy-3-methylbutanoate. (R)-2,3-Dihydroxy-3-methylbutanoate + NADP+ <=> (S)-2-Acetolactate + NADPH + H+ (R04439, EC 1.1.1.86). Catalysed by ketol-acid reductoisomerase: ilvC.
4. (R)-2,3-Dihydroxy-3-methylbutanoate <=> 3-Methyl-2-oxobutanoic acid. (R)-2,3-Dihydroxy-3-methylbutanoate <=> 3-Methyl-2-oxobutanoic acid + H2O (R04441, EC 4.2.1.9). Catalysed by dihydroxy-acid dehydratase: ilvD (XSP_000354).
5. 3-Methyl-2-oxobutanoic acid <=> L-Valine. L-Valine + 2-Oxoglutarate <=> 3-Methyl-2-oxobutanoic acid + L-Glutamate (R01214, EC 2.6.1.42). Catalysed by branched-chain amino acid aminotransferase: XSP_000913.
6. New starting compound: 2-Oxobutanoate <=> (S)-2-Aceto-2-hydroxybutanoate. Pyruvate + 2-Oxobutanoate <=> (S)-2-Aceto-2-hydroxybutanoate + CO2 (R08648, EC 2.2.1.6). Catalysed by acetolactate synthase I/II/III large subunit: XSP_003291; acetolactate synthase II small subunit: XSP_003292.
7. (S)-2-Aceto-2-hydroxybutanoate <=> (R)-3-Hydroxy-3-methyl-2-oxopentanoate (R05069, EC 1.1.1.86). Catalysed by ketol-acid reductoisomerase: ilvC.
8. (R)-3-Hydroxy-3-methyl-2-oxopentanoate <=> (R)-2,3-Dihydroxy-3-methylpentanoate. (R)-2,3-Dihydroxy-3-methylpentanoate + NADP+ <=> (R)-3-Hydroxy-3-methyl-2-oxopentanoate + NADPH + H+ (R05068, EC 1.1.1.86). Catalysed by ketol-acid reductoisomerase: ilvC.
9. (R)-2,3-Dihydroxy-3-methylpentanoate <=> (S)-3-Methyl-2-oxopentanoic acid. (R)-2,3-Dihydroxy-3-methylpentanoate <=> (S)-3-Methyl-2-oxopentanoic acid + H2O (R05070, EC 4.2.1.9). Catalysed by dihydroxy-acid dehydratase: ilvD.
10. (S)-3-Methyl-2-oxopentanoic acid <=> L-Isoleucine. L-Isoleucine + 2-Oxoglutarate <=> (S)-3-Methyl-2-oxopentanoic acid + L-Glutamate (R02199, EC 2.6.1.42). Catalysed by branched-chain amino acid aminotransferase: XSP_000913.

Reaction sequence 2:
1. 5-Phospho-alpha-D-ribose 1-diphosphate <=> 1-(5-Phospho-D-ribosyl)-ATP. 1-(5-Phospho-D-ribosyl)-ATP + Diphosphate <=> ATP + 5-Phospho-alpha-D-ribose 1-diphosphate (R01071, EC 2.4.2.17). Catalysed by ATP phosphoribosyltransferase: XSP_001930.
2. 1-(5-Phospho-D-ribosyl)-ATP <=> Phosphoribosyl-AMP. 1-(5-Phospho-D-ribosyl)-ATP + H2O <=> Phosphoribosyl-AMP + Diphosphate (R04035, EC 3.6.1.31). Catalysed by phosphoribosyl-AMP cyclohydrolase / phosphoribosyl-ATP pyrophosphohydrolase: XSP_001937.
3. Phosphoribosyl-AMP <=> 5-(5-Phospho-D-ribosylaminoformimino)-1-(5-phosphoribosyl)-imidazole-4-carboxamide. Phosphoribosyl-AMP + H2O <=> 5-(5-Phospho-D-ribosylaminoformimino)-1-(5-phosphoribosyl)-imidazole-4-carboxamide (R04037, EC 3.5.4.19). Catalysed by phosphoribosyl-AMP cyclohydrolase / phosphoribosyl-ATP pyrophosphohydrolase: XSP_001937.
4. 5-(5-Phospho-D-ribosylaminoformimino)-1-(5-phosphoribosyl)-imidazole-4-carboxamide <=> N-(5'-Phospho-D-1'-ribulosylformimino)-5-amino-1-(5''-phospho-D-ribosyl)-4-imidazolecarboxamide (R04640, EC 5.3.1.16). Catalysed by phosphoribosylformimino-5-aminoimidazole carboxamide ribotide isomerase: hisA (XSP_001935).
5. N-(5'-Phospho-D-1'-ribulosylformimino)-5-amino-1-(5''-phospho-D-ribosyl)-4-imidazolecarboxamide <=> D-erythro-1-(Imidazol-4-yl)glycerol 3-phosphate. N-(5'-Phospho-D-1'-ribulosylformimino)-5-amino-1-(5''-phospho-D-ribosyl)-4-imidazolecarboxamide + L-Glutamine <=> D-erythro-1-(Imidazol-4-yl)glycerol 3-phosphate + 1-(5'-Phosphoribosyl)-5-amino-4-imidazolecarboxamide + L-Glutamate (R04558, EC 4.3.2.10). Catalysed by imidazole glycerol-phosphate synthase subunit HisF: hisF (XSP_001936); imidazole glycerol-phosphate synthase subunit HisH: hisH (XSP_001934).
6. D-erythro-1-(Imidazol-4-yl)glycerol 3-phosphate <=> 3-(Imidazol-4-yl)-2-oxopropyl phosphate. D-erythro-1-(Imidazol-4-yl)glycerol 3-phosphate <=> 3-(Imidazol-4-yl)-2-oxopropyl phosphate + H2O (R03457, EC 4.2.1.19). Catalysed by imidazoleglycerol-phosphate dehydratase / histidinol-phosphatase: hisB (XSP_001933).
7. 3-(Imidazol-4-yl)-2-oxopropyl phosphate <=> L-Histidinol phosphate. L-Histidinol phosphate + 2-Oxoglutarate <=> 3-(Imidazol-4-yl)-2-oxopropyl phosphate + L-Glutamate (R03243, EC 2.6.1.9). Catalysed by histidinol-phosphate aminotransferase: XSP_001686, XSP_001932, XSP_003259.
8. L-Histidinol phosphate <=> L-Histidinol. L-Histidinol phosphate + H2O <=> L-Histidinol + Orthophosphate (R03013, EC 3.1.3.15). Catalysed by imidazoleglycerol-phosphate dehydratase / histidinol-phosphatase: hisB.
9. L-Histidinol <=> L-Histidinal. L-Histidinol + NAD+ <=> L-Histidinal + NADH + H+ (R03012, EC 1.1.1.23). Catalysed by histidinol dehydrogenase: hisD (XSP_001931).
10. L-Histidinal <=> L-Histidine. L-Histidinal + H2O + NAD+ <=> L-Histidine + NADH + H+ (R01163, EC 1.1.1.23). Catalysed by histidinol dehydrogenase: hisD.

Reaction sequence 3:
1. GTP <=> 2,5-Diamino-6-(5-phospho-D-ribosylamino)pyrimidin-4(3H)-one. GTP + 4 H2O <=> Formate + 2,5-Diamino-6-(5-phospho-D-ribosylamino)pyrimidin-4(3H)-one + 2 Orthophosphate (R00425, EC 3.5.4.25). Catalysed by GTP cyclohydrolase II: ribA (XSP_003604); 3,4-dihydroxy 2-butanone 4-phosphate synthase / GTP cyclohydrolase II: ribB (XSP_003350).
2. 2,5-Diamino-6-(5-phospho-D-ribosylamino)pyrimidin-4(3H)-one <=> 5-Amino-6-(5'-phosphoribosylamino)uracil. 2,5-Diamino-6-(5-phospho-D-ribosylamino)pyrimidin-4(3H)-one + H2O <=> 5-Amino-6-(5'-phosphoribosylamino)uracil + Ammonia (R03459, EC 3.5.4.26). Catalysed by diaminohydroxyphosphoribosylaminopyrimidine deaminase / 5-amino-6-(5-phosphoribosylamino)uracil reductase: ribD (XSP_003353).
3. 5-Amino-6-(5'-phosphoribosylamino)uracil <=> 5-Amino-6-(5'-phospho-D-ribitylamino)uracil. 5-Amino-6-(5'-phospho-D-ribitylamino)uracil + NADP+ <=> 5-Amino-6-(5'-phosphoribosylamino)uracil + NADPH + H+ (R03458, EC 1.1.1.193). Catalysed by diaminohydroxyphosphoribosylaminopyrimidine deaminase / 5-amino-6-(5-phosphoribosylamino)uracil reductase: ribD.
4. 5-Amino-6-(5'-phospho-D-ribitylamino)uracil <=> 5-Amino-6-(1-D-ribitylamino)uracil. 5-Amino-6-(5'-phospho-D-ribitylamino)uracil + H2O <=> 5-Amino-6-(1-D-ribitylamino)uracil + Orthophosphate (R07280, EC 3.1.3.104). Catalysed by FMN hydrolase / 5-amino-6-(5-phospho-D-ribitylamino)uracil phosphatase: XSP_003757.
5. New starting compound: D-Ribulose 5-phosphate <=> L-3,4-Dihydroxybutan-2-one 4-phosphate. D-Ribulose 5-phosphate <=> L-3,4-Dihydroxybutan-2-one 4-phosphate + Formate (R07281, EC 4.1.99.12). Catalysed by 3,4-dihydroxy 2-butanone 4-phosphate synthase / GTP cyclohydrolase II: ribB.
6. 5-Amino-6-(1-D-ribitylamino)uracil + L-3,4-Dihydroxybutan-2-one 4-phosphate <=> 6,7-Dimethyl-8-(D-ribityl)lumazine. 5-Amino-6-(1-D-ribitylamino)uracil + L-3,4-Dihydroxybutan-2-one 4-phosphate <=> 6,7-Dimethyl-8-(D-ribityl)lumazine + 2 H2O + Orthophosphate (R04457, EC 2.5.1.78). Catalysed by 6,7-dimethyl-8-ribityllumazine synthase: XSP_003349.
7. 6,7-Dimethyl-8-(D-ribityl)lumazine <=> Riboflavin. 2 6,7-Dimethyl-8-(D-ribityl)lumazine <=> Riboflavin + 5-Amino-6-(1-D-ribitylamino)uracil (R00066, EC 2.5.1.9). Catalysed by riboflavin synthase: XSP_003351.
8. Riboflavin <=> FMN. ATP + Riboflavin <=> ADP + FMN (R00549, EC 2.7.1.26). Catalysed by riboflavin kinase / FMN adenylyltransferase: XSP_001277.
9. FMN <=> FAD. ATP + FMN <=> Diphosphate + FAD (R00161, EC 2.7.7.2). Catalysed by riboflavin kinase / FMN adenylyltransferase: XSP_001277.

Reaction sequence 4:
1. Acetyl-CoA + Oxaloacetate <=> Citrate. Citrate + CoA <=> Acetyl-CoA + H2O + Oxaloacetate (R00351, EC 2.3.3.1, 2.3.3.5). Catalysed by citrate synthase: XSP_003217; 2-methylcitrate synthase: prpC (XSP_001149).
2. Citrate <=> cis-Aconitate. Citrate <=> cis-Aconitate + H2O (R01325, EC 4.2.1.3). Catalysed by aconitate hydratase: acnA (XSP_001978); aconitate hydratase 2 / 2-methylisocitrate dehydratase: acnB (XSP_001981).
3. cis-Aconitate <=> Isocitrate. Isocitrate <=> cis-Aconitate + H2O (R01900, EC 4.2.1.3). Catalysed by aconitate hydratase: acnA; aconitate hydratase 2 / 2-methylisocitrate dehydratase: acnB.
4. Isocitrate <=> Glyoxylate. Isocitrate <=> Succinate + Glyoxylate (R00479, EC 4.1.3.1). Catalysed by isocitrate/methylisocitrate lyase: aceA (XSP_000259).
5. Acetyl-CoA + Glyoxylate <=> (S)-Malate. (S)-Malate + CoA <=> Acetyl-CoA + H2O + Glyoxylate (R00472, EC 2.3.3.9). Catalysed by malate synthase: XSP_000258.
6. (S)-Malate <=> Oxaloacetate. (S)-Malate + NAD+ <=> Oxaloacetate + NADH + H+ (R00342, EC 1.1.1.37). Catalysed by malate dehydrogenase: XSP_000989.

Reaction sequence 5 (genes listed for only part of it):
1. L-Glutamate <=> L-Glutamyl-tRNA(Glu). tRNA(Glu) + L-Glutamate + ATP <=> L-Glutamyl-tRNA(Glu) + Diphosphate + AMP (R05578, EC 6.1.1.17). Catalysed by glutamyl-tRNA synthetase: gltX (XSP_002782).
2. L-Glutamyl-tRNA(Glu) <=> (S)-4-Amino-5-oxopentanoate. Reaction R04109.
3. (S)-4-Amino-5-oxopentanoate <=> 5-Aminolevulinate. 5-Aminolevulinate <=> (S)-4-Amino-5-oxopentanoate (R02272, EC 5.4.3.8). Catalysed by glutamate-1-semialdehyde 2,1-aminomutase: hemL (XSP_003256).
4. 5-Aminolevulinate <=> Porphobilinogen. 2 5-Aminolevulinate <=> Porphobilinogen + 2 H2O (R00036, EC 4.2.1.24). Catalysed by porphobilinogen synthase: hemB (XSP_003806).
5. Porphobilinogen <=> Hydroxymethylbilane. 4 Porphobilinogen + H2O <=> Hydroxymethylbilane + 4 Ammonia (R00084, EC 2.5.1.61). Catalysed by hydroxymethylbilane synthase: hemC (XSP_000645).
6. Hydroxymethylbilane <=> Uroporphyrinogen III. Reaction R03165.
7. Uroporphyrinogen III <=> Coproporphyrinogen III. Reaction R03197.
8. Coproporphyrinogen III <=> Protoporphyrinogen IX. Coproporphyrinogen III + Oxygen <=> Protoporphyrinogen IX + 2 CO2 + 2 H2O (R03220, EC 1.3.3.3). Catalysed by coproporphyrinogen III oxidase: hemF (XSP_003888).
9. Protoporphyrinogen IX => Protoporphyrin. Reaction R03222 or R09489 or R12605.
10. Protoporphyrin <=> Heme. Protoporphyrin + Fe2+ <=> Heme + 2 H+ (R00310, EC 4.98.1.1). Catalysed by protoporphyrin/coproporphyrin ferrochelatase: hemH (XSP_003965).

Reaction sequence 6 (genes listed for only part of it):
1. Phosphoenolpyruvate + D-Erythrose 4-phosphate <=> 2-Dehydro-3-deoxy-D-arabino-heptonate 7-phosphate. Phosphoenolpyruvate + D-Erythrose 4-phosphate + H2O <=> 2-Dehydro-3-deoxy-D-arabino-heptonate 7-phosphate + Orthophosphate (R01826, EC 2.5.1.54). Catalysed by 3-deoxy-7-phosphoheptulonate synthase: XSP_000983.
2. 2-Dehydro-3-deoxy-D-arabino-heptonate 7-phosphate <=> 3-Dehydroquinate. Reaction R03083.
3. 3-Dehydroquinate <=> 3-Dehydroshikimate. 3-Dehydroquinate <=> 3-Dehydroshikimate + H2O (R03084, EC 4.2.1.10). Catalysed by 3-dehydroquinate dehydratase I: XSP_003950; 3-dehydroquinate dehydratase II: aroQ (XSP_000527).
4. 3-Dehydroshikimate <=> Shikimate. Shikimate + NADP+ <=> 3-Dehydroshikimate + NADPH + H+ (R02413, EC 1.1.1.25). Catalysed by shikimate dehydrogenase: aroE (XSP_003803).
5. Shikimate <=> Shikimate 3-phosphate. Reaction R02412.
6. Shikimate 3-phosphate <=> 5-O-(1-Carboxyvinyl)-3-phosphoshikimate. Phosphoenolpyruvate + Shikimate 3-phosphate <=> Orthophosphate + 5-O-(1-Carboxyvinyl)-3-phosphoshikimate (R03460, EC 2.5.1.19). Catalysed by 3-phosphoshikimate 1-carboxyvinyltransferase: aroA (XSP_001709).
7. 5-O-(1-Carboxyvinyl)-3-phosphoshikimate <=> Chorismate. 5-O-(1-Carboxyvinyl)-3-phosphoshikimate <=> Chorismate + Orthophosphate (R01714, EC 4.2.3.5). Catalysed by chorismate synthase: aroC (XSP_002660).

Reaction sequence 7 (genes listed for only part of it):
1. Chorismate <=> Anthranilate. Chorismate + Ammonia <=> Anthranilate + Pyruvate + H2O (R00985, EC 4.1.3.27). Catalysed by anthranilate synthase component II: XSP_000482. Alternatively: Chorismate + L-Glutamine <=> Anthranilate + Pyruvate + L-Glutamate (R00986, EC 4.1.3.27). Catalysed by anthranilate synthase component II: XSP_000482.
2. Anthranilate <=> N-(5-Phospho-D-ribosyl)anthranilate. N-(5-Phospho-D-ribosyl)anthranilate + Diphosphate <=> Anthranilate + 5-Phospho-alpha-D-ribose 1-diphosphate (R01073, EC 2.4.2.18). Catalysed by anthranilate phosphoribosyltransferase: trpD (XSP_000484).
3. N-(5-Phospho-D-ribosyl)anthranilate <=> 1-(2-Carboxyphenylamino)-1-deoxy-D-ribulose 5-phosphate. Reaction R03509.
4. 1-(2-Carboxyphenylamino)-1-deoxy-D-ribulose 5-phosphate <=> Indoleglycerol phosphate. 1-(2-Carboxyphenylamino)-1-deoxy-D-ribulose 5-phosphate <=> Indoleglycerol phosphate + CO2 + H2O (R03508, EC 4.1.1.48). Catalysed by indole-3-glycerol phosphate synthase: trpC (XSP_000485).
5. Indoleglycerol phosphate <=> L-Tryptophan. L-Serine + Indoleglycerol phosphate <=> L-Tryptophan + D-Glyceraldehyde 3-phosphate + H2O (R02722, EC 4.2.1.20). Catalysed by tryptophan synthase beta chain: trpB (XSP_002652).

Reaction sequence 8 (genes listed for only part of it):
1. L-Valine <=> 3-Methyl-2-oxobutanoic acid. Reaction R01214 (XSP_000913), as in step 5 of reaction sequence 1.
2. 3-Methyl-2-oxobutanoic acid <=> 2-Dehydropantoate. 5,10-Methylenetetrahydrofolate + 3-Methyl-2-oxobutanoic acid + H2O <=> Tetrahydrofolate + 2-Dehydropantoate (R01226, EC 2.1.2.11). Catalysed by 3-methyl-2-oxobutanoate hydroxymethyltransferase: panB (XSP_001885).
3. 2-Dehydropantoate <=> (R)-Pantoate. (R)-Pantoate + NADP+ <=> 2-Dehydropantoate + NADPH + H+ (R02472, EC 1.1.1.169). Catalysed by 2-dehydropantoate 2-reductase: panE (XSP_003848).
4. New starting compound: L-Aspartate <=> beta-Alanine. Reaction R00489.
5. (R)-Pantoate + beta-Alanine <=> Pantothenate. ATP + (R)-Pantoate + beta-Alanine <=> AMP + Diphosphate + Pantothenate (R02473, EC 6.3.2.1). Catalysed by pantoate--beta-alanine ligase: XSP_001886.

Reaction sequence 9:
1. 3-Methyl-2-oxobutanoic acid + Acetyl-CoA <=> alpha-Isopropylmalate. alpha-Isopropylmalate + CoA <=> Acetyl-CoA + 3-Methyl-2-oxobutanoic acid + H2O (R01213, EC 2.3.3.13). Catalysed by 2-isopropylmalate synthase: XSP_003294.
2. alpha-Isopropylmalate <=> (2R,3S)-3-Isopropylmalate. alpha-Isopropylmalate <=> 2-Isopropylmaleate + H2O (R03968, EC 4.2.1.33). Catalysed by 3-isopropylmalate/(R)-2-methylmalate dehydratase large subunit: leuC (XSP_003297); 3-isopropylmalate/(R)-2-methylmalate dehydratase small subunit: leuD (XSP_003296). Then: (2R,3S)-3-Isopropylmalate <=> 2-Isopropylmaleate + H2O (R04001, EC 4.2.1.33). Catalysed by 3-isopropylmalate/(R)-2-methylmalate dehydratase large subunit: leuC; 3-isopropylmalate/(R)-2-methylmalate dehydratase small subunit: leuD.
3. (2R,3S)-3-Isopropylmalate => 4-Methyl-2-oxopentanoate. (2R,3S)-3-Isopropylmalate + NAD+ <=> (2S)-2-Isopropyl-3-oxosuccinate + NADH + H+ (R04426, EC 1.1.1.85). Catalysed by 3-isopropylmalate dehydrogenase: leuB (XSP_003295). Then: 4-Methyl-2-oxopentanoate + CO2 <=> (2S)-2-Isopropyl-3-oxosuccinate (R01652). Non-enzymatic.

Reaction sequence 10:
1. D-Glucose 1-phosphate <=> dTDP-glucose. dTTP + D-Glucose 1-phosphate <=> Diphosphate + dTDP-glucose (R02328, EC 2.7.7.24). Catalysed by glucose-1-phosphate thymidylyltransferase: rfbA (XSP_003420).
2. dTDP-glucose <=> dTDP-4-oxo-6-deoxy-D-glucose. dTDP-glucose <=> dTDP-4-oxo-6-deoxy-D-glucose + H2O (R06513, EC 4.2.1.46). Catalysed by dTDP-glucose 4,6-dehydratase: rfbB (XSP_003421).
3. dTDP-4-oxo-6-deoxy-D-glucose <=> dTDP-4-dehydro-beta-L-rhamnose (R06514, EC 5.1.3.13). Catalysed by dTDP-4-dehydrorhamnose 3,5-epimerase: rfbC (XSP_002134), rfbC (XSP_003419).
4. dTDP-4-dehydro-beta-L-rhamnose <=> dTDP-L-rhamnose. dTDP-L-rhamnose + NADP+ <=> dTDP-4-dehydro-beta-L-rhamnose + NADPH + H+ (R02777, EC 1.1.1.133). Catalysed by dTDP-4-dehydrorhamnose reductase: rfbD (XSP_003418).

Reaction sequence 11:
1. Chorismate <=> Prephenate (R01715, EC 5.4.99.5). Catalysed by chorismate mutase / prephenate dehydratase: pheA (XSP_001708).
2. Prephenate <=> Phenylpyruvate. Prephenate <=> Phenylpyruvate + H2O + CO2 (R01373, EC 4.2.1.51). Catalysed by chorismate mutase / prephenate dehydratase: pheA.
3. Phenylpyruvate <=> L-Phenylalanine. L-Phenylalanine + 2-Oxoglutarate <=> Phenylpyruvate + L-Glutamate (R00694, EC 2.6.1.57, 2.6.1.9). Catalysed by histidinol-phosphate aminotransferase: XSP_001686, XSP_001932, XSP_003259; aromatic-amino-acid transaminase: XSP_000104.

Reaction sequence 12 (genes listed for only part of it):
1. L-Aspartate <=> 4-Phospho-L-aspartate. ATP + L-Aspartate <=> ADP + 4-Phospho-L-aspartate (R00480, EC 2.7.2.4). Catalysed by bifunctional aspartokinase / homoserine dehydrogenase 1: thrA (XSP_001922); bifunctional diaminopimelate decarboxylase / aspartate kinase: XSP_002831.
2. 4-Phospho-L-aspartate <=> L-Aspartate 4-semialdehyde. L-Aspartate 4-semialdehyde + Orthophosphate + NADP+ <=> 4-Phospho-L-aspartate + NADPH + H+ (R02291, EC 1.2.1.11). Catalysed by aspartate-semialdehyde dehydrogenase: XSP_002658.
3. L-Aspartate 4-semialdehyde <=> (2S,4S)-4-Hydroxy-2,3,4,5-tetrahydrodipicolinate. L-Aspartate 4-semialdehyde + Pyruvate <=> (2S,4S)-4-Hydroxy-2,3,4,5-tetrahydrodipicolinate + H2O (R10147, EC 4.3.3.7). Catalysed by 4-hydroxy-tetrahydrodipicolinate synthase: XSP_001859.
4. (2S,4S)-4-Hydroxy-2,3,4,5-tetrahydrodipicolinate <=> 2,3,4,5-Tetrahydrodipicolinate. 2,3,4,5-Tetrahydrodipicolinate + NAD+ + H2O <=> (2S,4S)-4-Hydroxy-2,3,4,5-tetrahydrodipicolinate + NADH + H+ (R04198, EC 1.17.1.8). Catalysed by 4-hydroxy-tetrahydrodipicolinate reductase: XSP_001961. Alternatively: 2,3,4,5-Tetrahydrodipicolinate + NADP+ + H2O <=> (2S,4S)-4-Hydroxy-2,3,4,5-tetrahydrodipicolinate + NADPH + H+ (R04199, EC 1.17.1.8). Catalysed by 4-hydroxy-tetrahydrodipicolinate reductase: XSP_001961.
5. 2,3,4,5-Tetrahydrodipicolinate <=> LL-2,6-Diaminoheptanedioate. Reaction R07613.
6. LL-2,6-Diaminoheptanedioate <=> meso-2,6-Diaminoheptanedioate. Reaction R02735.
7. meso-2,6-Diaminoheptanedioate <=> L-Lysine. meso-2,6-Diaminoheptanedioate <=> L-Lysine + CO2 (R00451, EC 4.1.1.20). Catalysed by diaminopimelate decarboxylase: XSP_003079; bifunctional diaminopimelate decarboxylase / aspartate kinase: XSP_002831.

Reaction sequence 13 (genes listed for only part of it):
1. Chorismate <=> 4-Hydroxybenzoate. Reaction R01302.
2. 4-Hydroxybenzoate + all-trans-Polyprenyl diphosphate <=> 4-Hydroxy-3-polyprenylbenzoate. all-trans-Polyprenyl diphosphate + 4-Hydroxybenzoate <=> 4-Hydroxy-3-polyprenylbenzoate + Diphosphate (R05000, EC 2.5.1.39). Catalysed by 4-hydroxybenzoate polyprenyltransferase: ubiA (XSP_000400).
3. 4-Hydroxy-3-polyprenylbenzoate <=> 2-Polyprenylphenol. Reaction R04985.
4. 2-Polyprenylphenol <=> 2-Polyprenyl-6-hydroxyphenol. Reaction R08768.
5. 2-Polyprenyl-6-hydroxyphenol <=> 2-Polyprenyl-6-methoxyphenol. 2-Polyprenyl-6-hydroxyphenol + S-Adenosyl-L-methionine <=> 2-Polyprenyl-6-methoxyphenol + S-Adenosyl-L-homocysteine (R08769, EC 2.1.1.222). Catalysed by 2-polyprenyl-6-hydroxyphenyl methylase / 3-demethylubiquinone-9 3-methyltransferase: ubiG (XSP_002388).
6. 2-Polyprenyl-6-methoxyphenol <=> 2-Methoxy-6-all-trans-polyprenyl-1,4-benzoquinol. 2-Polyprenyl-6-methoxyphenol + Oxygen <=> 2-Methoxy-6-all-trans-polyprenyl-1,4-benzoquinol + H2O (R12658, EC 1.14.13.-). Catalysed by 2-octaprenyl-6-methoxyphenol hydroxylase: ubiH (XSP_000858).
7. 2-Methoxy-6-all-trans-polyprenyl-1,4-benzoquinol <=> 5-Methoxy-2-methyl-3-(all-trans-polyprenyl)benzene-1,4-diol. S-Adenosyl-L-methionine + 2-Methoxy-6-all-trans-polyprenyl-1,4-benzoquinol <=> S-Adenosyl-L-homocysteine + 5-Methoxy-2-methyl-3-(all-trans-polyprenyl)benzene-1,4-diol (R09737, EC 2.1.1.201). Catalysed by demethylmenaquinone methyltransferase / 2-methoxy-6-polyprenyl-1,4-benzoquinol methylase: ubiE (XSP_000665).
8. 5-Methoxy-2-methyl-3-(all-trans-polyprenyl)benzene-1,4-diol <=> 3-Demethylubiquinol. 5-Methoxy-2-methyl-3-(all-trans-polyprenyl)benzene-1,4-diol + Reduced acceptor + Oxygen <=> 3-Demethylubiquinol + Acceptor + H2O (R12067, EC 1.14.99.60). Catalysed by 3-demethoxyubiquinol 3-hydroxylase: coq7 (XSP_000490).
9. 3-Demethylubiquinol <=> Ubiquinol. S-Adenosyl-L-methionine + 3-Demethylubiquinol <=> S-Adenosyl-L-homocysteine + Ubiquinol (R12657, EC 2.1.1.64). Catalysed by 2-polyprenyl-6-hydroxyphenyl methylase / 3-demethylubiquinone-9 3-methyltransferase: ubiG.

Reaction sequence 14 (genes listed for only part of it):
1. D-Glyceraldehyde 3-phosphate + Pyruvate <=> 1-Deoxy-D-xylulose 5-phosphate. Pyruvate + D-Glyceraldehyde 3-phosphate <=> 1-Deoxy-D-xylulose 5-phosphate + CO2 (R05636, EC 2.2.1.7). Catalysed by 1-deoxy-D-xylulose-5-phosphate synthase: dxs (XSP_002548).
2. 1-Deoxy-D-xylulose 5-phosphate <=> 2-C-Methyl-D-erythritol 4-phosphate. Reaction R05688.
3. 2-C-Methyl-D-erythritol 4-phosphate <=> 4-(Cytidine 5'-diphospho)-2-C-methyl-D-erythritol. Reaction R05633.
4. 4-(Cytidine 5'-diphospho)-2-C-methyl-D-erythritol <=> 2-Phospho-4-(cytidine 5'-diphospho)-2-C-methyl-D-erythritol. 4-(Cytidine 5'-diphospho)-2-C-methyl-D-erythritol + ATP <=> 2-Phospho-4-(cytidine 5'-diphospho)-2-C-methyl-D-erythritol + ADP (R05634, EC 2.7.1.148). Catalysed by 4-diphosphocytidyl-2-C-methyl-D-erythritol kinase: ispE (XSP_000932).
5. 2-Phospho-4-(cytidine 5'-diphospho)-2-C-methyl-D-erythritol <=> 2-C-Methyl-D-erythritol 2,4-cyclodiphosphate. 2-Phospho-4-(cytidine 5'-diphospho)-2-C-methyl-D-erythritol <=> 2-C-Methyl-D-erythritol 2,4-cyclodiphosphate + CMP (R05637, EC 4.6.1.12). Catalysed by 2-C-methyl-D-erythritol 2,4-cyclodiphosphate synthase: ispF (XSP_001821).
6. 2-C-Methyl-D-erythritol 2,4-cyclodiphosphate <=> 1-Hydroxy-2-methyl-2-butenyl 4-diphosphate. 2-C-Methyl-D-erythritol 2,4-cyclodiphosphate + 2 Reduced ferredoxin <=> 1-Hydroxy-2-methyl-2-butenyl 4-diphosphate + H2O + 2 Oxidized ferredoxin (R08689, EC 1.17.7.1). Catalysed by (E)-4-hydroxy-3-methylbut-2-enyl-diphosphate synthase: ispG (XSP_001898). Alternatively: 1-Hydroxy-2-methyl-2-butenyl 4-diphosphate + H2O + Oxidized flavodoxin <=> 2-C-Methyl-D-erythritol 2,4-cyclodiphosphate + Reduced flavodoxin (R10859, EC 1.17.7.3). Catalysed by (E)-4-hydroxy-3-methylbut-2-enyl-diphosphate synthase: ispG.
7. 1-Hydroxy-2-methyl-2-butenyl 4-diphosphate <=> Isopentenyl diphosphate. 1-Hydroxy-2-methyl-2-butenyl 4-diphosphate + 2 Reduced ferredoxin + 2 H+ <=> Isopentenyl diphosphate + 2 Oxidized ferredoxin + H2O (R05884, EC 1.17.7.4). Catalysed by 4-hydroxy-3-methylbut-2-en-1-yl diphosphate reductase: ispH (XSP_001280).
8. Isopentenyl diphosphate <=> Dimethylallyl diphosphate. Reaction R01123.

Reaction sequence 15 (genes listed for only part of it):
1. L-Glutamyl-tRNA(Glu) <=> (S)-4-Amino-5-oxopentanoate. Reaction R04109.
2. (S)-4-Amino-5-oxopentanoate <=> 5-Aminolevulinate. Reaction R02272 (hemL), as in step 3 of reaction sequence 5.
3. 5-Aminolevulinate <=> Porphobilinogen. Reaction R00036 (hemB), as in step 4 of reaction sequence 5.
4. Porphobilinogen <=> Hydroxymethylbilane. Reaction R00084 (hemC), as in step 5 of reaction sequence 5.
5. Hydroxymethylbilane <=> Uroporphyrinogen III. Reaction R03165.
6. Uroporphyrinogen III <=> Precorrin 2. 2 S-Adenosyl-L-methionine + Uroporphyrinogen III <=> 2 S-Adenosyl-L-homocysteine + Precorrin 2 (R03194, EC 2.1.1.107). Catalysed by uroporphyrin-III C-methyltransferase / precorrin-2 dehydrogenase / sirohydrochlorin ferrochelatase: cobA (XSP_003170); uroporphyrin-III C-methyltransferase: cobA (XSP_002131); uroporphyrin-III C-methyltransferase: XSP_000217.
7. Precorrin 2 <=> Sirohydrochlorin. Precorrin 2 + NAD+ <=> Sirohydrochlorin + NADH + H+ (R03947, EC 1.3.1.76). Catalysed by uroporphyrin-III C-methyltransferase / precorrin-2 dehydrogenase / sirohydrochlorin ferrochelatase: cobA.
8. Sirohydrochlorin <=> Siroheme. Siroheme + 2 H+ <=> Fe2+ + Sirohydrochlorin (R02864, EC 4.99.1.4). Catalysed by uroporphyrin-III C-methyltransferase / precorrin-2 dehydrogenase / sirohydrochlorin ferrochelatase: cobA.

Reaction sequence 16 (genes listed for only part of it):
1. L-Aspartate <=> 4-Phospho-L-aspartate. Reaction R00480 (thrA, XSP_002831), as in step 1 of reaction sequence 12.
2. 4-Phospho-L-aspartate <=> L-Aspartate 4-semialdehyde. Reaction R02291 (XSP_002658), as in step 2 of reaction sequence 12.
3. L-Aspartate 4-semialdehyde <=> L-Homoserine. L-Homoserine + NAD+ <=> L-Aspartate 4-semialdehyde + NADH + H+ (R01773, EC 1.1.1.3). Catalysed by bifunctional aspartokinase / homoserine dehydrogenase 1: thrA. Alternatively: L-Homoserine + NADP+ <=> L-Aspartate 4-semialdehyde + NADPH + H+ (R01775, EC 1.1.1.3). Catalysed by bifunctional aspartokinase / homoserine dehydrogenase 1: thrA.
4. L-Homoserine <=> O-Phospho-L-homoserine. Reaction R01771.
5. O-Phospho-L-homoserine <=> L-Threonine. O-Phospho-L-homoserine + H2O <=> L-Threonine + Orthophosphate (R01466, EC 4.2.3.1). Catalysed by threonine synthase: thrC (XSP_001925).

Reaction sequence 17 (genes listed for only part of it):
1. D-Glucose 1-phosphate <=> ADP-glucose. Reaction R00948.
2. ADP-glucose <=> Amylose. ADP-glucose + Amylose <=> ADP + Amylose (R02421, EC 2.4.1.21). Catalysed by starch synthase: glgA (XSP_000412).
3. Amylose <=> Starch. Reaction R02110.
4. Starch <=> Maltodextrin. Starch + n H2O <=> (n+1) Maltodextrin (R11261, EC 3.2.1.68). Catalysed by isoamylase: glgX (XSP_000418), glgX (XSP_003128).
5. Maltodextrin <=> 1-alpha-D-[(1->4)-alpha-D-Glucosyl](n-1)-alpha-D-glucopyranoside (R01824, EC 5.4.99.15). Catalysed by (1->4)-alpha-D-glucan 1-alpha-D-glucosylmutase: treY (XSP_000416).
6. 1-alpha-D-[(1->4)-alpha-D-Glucosyl](n-1)-alpha-D-glucopyranoside <=> alpha,alpha-Trehalose. 1-alpha-D-[(1->4)-alpha-D-Glucosyl](n-1)-alpha-D-glucopyranoside + H2O <=> alpha,alpha-Trehalose + Maltodextrin (R11256, EC 3.2.1.141). Catalysed by maltooligosyltrehalose trehalohydrolase: treZ (XSP_000414).

Reaction sequence 18 (genes listed for only part of it):
1. Ammonia <=> L-Glutamine. ATP + L-Glutamate + Ammonia <=> ADP + Orthophosphate + L-Glutamine (R00253, EC 6.3.1.2). Catalysed by glutamine synthetase: glnA (XSP_000205), XSP_002462, XSP_002464.
2. L-Glutamine <=> Carbamoyl phosphate. 2 ATP + L-Glutamine + HCO3- + H2O <=> 2 ADP + Orthophosphate + L-Glutamate + Carbamoyl phosphate (R00575, EC 6.3.5.5). Catalysed by carbamoyl-phosphate synthase large subunit: carB (XSP_001964); carbamoyl-phosphate synthase small subunit: carA (XSP_001962).
3. Carbamoyl phosphate <=> L-Citrulline. Reaction R01398.
4. L-Citrulline <=> N-(L-Arginino)succinate. ATP + L-Citrulline + L-Aspartate <=> AMP + Diphosphate + N-(L-Arginino)succinate (R01954, EC 6.3.4.5). Catalysed by argininosuccinate synthase: XSP_002366.
5. N-(L-Arginino)succinate <=> L-Arginine. N-(L-Arginino)succinate <=> Fumarate + L-Arginine (R01086, EC 4.3.2.1). Catalysed by argininosuccinate lyase: XSP_002361.
6. L-Arginine <=> CO2 + Ammonia. Reaction R13308.

Further reactions:
3-Oxo-OPC8-CoA <=> OPC6-CoA. OPC6-CoA + Acetyl-CoA <=> CoA + 3-Oxo-OPC8-CoA (R07891, EC 2.3.1.16). Catalysed by acetyl-CoA acyltransferase: XSP_002104.
3-Oxo-OPC6-CoA <=> OPC4-CoA. OPC4-CoA + Acetyl-CoA <=> CoA + 3-Oxo-OPC6-CoA (R07895, EC 2.3.1.16). Catalysed by acetyl-CoA acyltransferase: XSP_002104.
3-Oxo-OPC4-CoA <=> (+)-7-Isojasmonic acid CoA. (+)-7-Isojasmonic acid CoA + Acetyl-CoA <=> CoA + 3-Oxo-OPC4-CoA (R07899, EC 2.3.1.16). Catalysed by acetyl-CoA acyltransferase: XSP_002104.
Acetyl-CoA <=> Acetoacetyl-CoA. 2 Acetyl-CoA <=> CoA + Acetoacetyl-CoA (R00238, EC 2.3.1.16, 2.3.1.9). Catalysed by acetyl-CoA C-acetyltransferase: XSP_000214, XSP_001380; acetyl-CoA acyltransferase: XSP_002104.
2-Phosphoglycolate <=> Glycolate. 2-Phosphoglycolate + H2O <=> Glycolate + Orthophosphate (R01334, EC 3.1.3.18). Catalysed by phosphoglycolate phosphatase: XSP_000563, XSP_003175, XSP_003449.
Hydrogen peroxide <=> Oxygen. 2 Hydrogen peroxide <=> Oxygen + 2 H2O (R00009, EC 1.11.1.6). Catalysed by catalase: XSP_001232, XSP_003759, XSP_003798.
Glycine <=> L-Serine. 5,10-Methylenetetrahydrofolate + Glycine + H2O <=> Tetrahydrofolate + L-Serine (R00945, EC 2.1.2.1). Catalysed by glycine hydroxymethyltransferase: XSP_003356.
Hydroxypyruvate <=> D-Glycerate. D-Glycerate + NAD+ <=> Hydroxypyruvate + NADH + H+ (R01388, EC 1.1.1.81). Catalysed by glyoxylate/hydroxypyruvate/2-ketogluconate reductase: XSP_002659.
Hydroxypyruvate <=> D-Glycerate. D-Glycerate + NADP+ <=> Hydroxypyruvate + NADPH + H+ (R01392, EC 1.1.1.79, 1.1.1.81). Catalysed by glyoxylate/hydroxypyruvate/2-ketogluconate reductase: XSP_002659.
Glycine <=> Ammonia. Glycine + Tetrahydrofolate + NAD+ <=> 5,10-Methylenetetrahydrofolate + Ammonia + CO2 + NADH + H+ (R01221, EC 1.4.1.27). Catalysed by glycine cleavage system P protein (glycine dehydrogenase): gcvP (XSP_001235); dihydrolipoyl dehydrogenase: lpdA (XSP_001601), lpdA (XSP_003484); glycine cleavage system T protein (aminomethyltransferase): gcvT (XSP_002976); glycine cleavage system H protein: gcvH (XSP_002975).
Demethylmenaquinol <=> Menaquinol. Demethylmenaquinol + S-Adenosyl-L-methionine <=> Menaquinol + S-Adenosyl-L-homocysteine (R09736, EC 2.1.1.163). Catalysed by demethylmenaquinone methyltransferase / 2-methoxy-6-polyprenyl-1,4-benzoquinol methylase: ubiE.
3,4-Dihydroxy-L-phenylalanine <=> 4,5-seco-Dopa. 3,4-Dihydroxy-L-phenylalanine + Oxygen <=> 4,5-seco-Dopa (R08836, EC 1.13.11.-). Catalysed by 4,5-DOPA dioxygenase extradiol: XSP_003529.
D-Fructose 6-phosphate <=> D-Mannose 6-phosphate. D-Mannose 6-phosphate <=> D-Fructose 6-phosphate (R00772, EC 5.3.1.8). Catalysed by mannose-1-phosphate guanylyltransferase / mannose-6-phosphate isomerase: XSP_003417.
D-Mannose 6-phosphate <=> D-Mannose 1-phosphate (R01818, EC 5.4.2.8). Catalysed by phosphomannomutase / phosphoglucomutase: XSP_003416, XSP_003713.
D-Mannose 1-phosphate <=> GDP-mannose. GTP + D-Mannose 1-phosphate <=> Diphosphate + GDP-mannose (R00885, EC 2.7.7.13). Catalysed by mannose-1-phosphate guanylyltransferase / mannose-6-phosphate isomerase: XSP_003417.
L-Galactose <=> L-Galactono-1,4-lactone. L-Galactose + NAD+ <=> L-Galactono-1,4-lactone + NADH + H+ (R07675, EC 1.1.1.122). Catalysed by D-threo-aldose 1-dehydrogenase: XSP_000159, XSP_003934.
Indoleglycerol phosphate <=> Indole. Indoleglycerol phosphate <=> Indole + D-Glyceraldehyde 3-phosphate (R02340, EC 4.2.1.20). Catalysed by tryptophan synthase beta chain: trpB.
Prephenate <=> L-Arogenate. Oxaloacetate + L-Arogenate <=> L-Aspartate + Prephenate (R01731, EC 2.6.1.57). Catalysed by aromatic-amino-acid transaminase: XSP_000104.
L-Arogenate <=> L-Phenylalanine. L-Arogenate <=> L-Phenylalanine + H2O + CO2 (R00691, EC 4.2.1.51). Catalysed by chorismate mutase / prephenate dehydratase: pheA.
L-Glutamate + L-Cysteine => gamma-L-Glutamyl-L-cysteine. ATP + L-Glutamate + L-Cysteine <=> ADP + Orthophosphate + gamma-L-Glutamyl-L-cysteine (R00894, EC 6.3.2.2). Catalysed by glutamate---cysteine ligase: XSP_000753.
L-Histidine => Hercynine. L-Histidine + 3 S-Adenosyl-L-methionine + H+ <=> Hercynine + 3 S-Adenosyl-L-homocysteine (R01169, EC 2.1.1.44). Catalysed by L-histidine Nalpha-methyltransferase: egtD (XSP_000188).
trans,trans-Farnesyl diphosphate <=> di-trans,poly-cis-Undecaprenyl diphosphate. trans,trans-Farnesyl diphosphate + 8 Isopentenyl diphosphate <=> di-trans,poly-cis-Undecaprenyl diphosphate + 8 Diphosphate (R06447, EC 2.5.1.31). Catalysed by undecaprenyl diphosphate synthase: uppS (XSP_001450).
Acyl-carrier protein + Malonyl-CoA <=> Malonyl-[acyl-carrier protein]. Malonyl-CoA + Acyl-carrier protein <=> CoA + Malonyl-[acyl-carrier protein] (R01626, EC 2.3.1.39). Catalysed by [acyl-carrier-protein] S-malonyltransferase: mdcH (XSP_000560), fabD (XSP_001137).
Acetyl-CoA <=> Malonyl-CoA. ATP + Acetyl-CoA + HCO3- <=> ADP + Orthophosphate + Malonyl-CoA (R00742, EC 6.4.1.2). Catalysed by acetyl-CoA carboxylase, biotin carboxylase subunit: accC (XSP_000524); acetyl-CoA carboxylase carboxyl transferase subunit alpha: XSP_001438; acetyl-CoA carboxylase carboxyl transferase subunit beta: XSP_002649; acetyl-CoA carboxylase biotin carboxyl carrier protein: XSP_000526.
Acetaldehyde <=> Acetate. Acetaldehyde + NAD+ + H2O <=> Acetate + NADH + H+ (R00710, EC 1.2.1.3). Catalysed by aldehyde dehydrogenase (NAD+): XSP_000868.
Acetate <=> Acetyl-CoA. ATP + Acetate + CoA <=> AMP + Diphosphate + Acetyl-CoA (R00235, EC 6.2.1.1). Catalysed by acetyl-CoA synthetase: acs (XSP_003927).
Propanoyl-CoA + Acetyl-CoA <=> 2-Methylacetoacetyl-CoA. Propanoyl-CoA + Acetyl-CoA <=> CoA + 2-Methylacetoacetyl-CoA (R00927, EC 2.3.1.16). Catalysed by acetyl-CoA acyltransferase: XSP_002104.
cis-beta-D-Glucosyl-2-hydroxycinnamate <=> cis-2-Hydroxycinnamate. cis-beta-D-Glucosyl-2-hydroxycinnamate + H2O <=> cis-2-Hydroxycinnamate + D-Glucose (R04998, EC 3.2.1.21). Catalysed by beta-glucosidase: XSP_000465, XSP_001200, XSP_001484, XSP_001892, XSP_002989, XSP_003671, XSP_003976.
Acetaldehyde <=> Acetate. Acetaldehyde + NADP+ + H2O <=> Acetate + NADPH + H+ (R00711, EC 1.2.1.-). Catalysed by aldehyde dehydrogenase: XSP_000111.
Malonyl-CoA <=> Dodecanoyl-[acyl-carrier protein]. Malonyl-CoA + Acetyl-CoA <=> Dodecanoyl-[acyl-carrier protein] (R11671). Catalysed by 3-oxoacyl-[acyl-carrier protein] reductase: XSP_000395, fabG (XSP_001138), XSP_001203, XSP_002011, fabG (XSP_003872); [acyl-carrier-protein] S-malonyltransferase: mdcH, fabD.

The pathway described above: Biosynthesis of secondary metabolites - Xanthomonas euroxanthea
KEGG pathway xeu01110
Class: Pathway map
